# C5-Branched dibasic acid metabolism - Acinetobacter sp. Tol 5
KEGG pathway aciz00660
Organism: Acinetobacter sp. Tol 5 (Prokaryotes > Bacteria > other Gammaproteobacteria > Acinetobacter)
Projected from a reference pathway through KEGG orthologs, so not all of it need apply to this organism.
Class: Metabolism > Carbohydrate metabolism

[Isoleucine biosynthesis, pyruvate => 2-oxobutanoate (module M00535, partly present)]
(1) Pyruvate => (R)-2-Methylmalate. Reaction R07399. No gene is listed for this step.
(2) (R)-2-Methylmalate <=> 2-Methylmaleate. (R)-2-Methylmalate <=> 2-Methylmaleate + H2O (R03896, EC 4.2.1.35). Catalysed by 3-isopropylmalate/(R)-2-methylmalate dehydratase large subunit: leuC (TOL5_04590); 3-isopropylmalate/(R)-2-methylmalate dehydratase small subunit: leuD (TOL5_04600).
(3) 2-Methylmaleate <=> D-erythro-3-Methylmalate. 2-Methylmaleate + H2O <=> D-erythro-3-Methylmalate (R03898, EC 4.2.1.35). Catalysed by 3-isopropylmalate/(R)-2-methylmalate dehydratase large subunit: leuC; 3-isopropylmalate/(R)-2-methylmalate dehydratase small subunit: leuD.
(4) D-erythro-3-Methylmalate <=> 2-Oxobutanoate. 2-Oxobutanoate + CO2 + NADH + H+ <=> D-erythro-3-Methylmalate + NAD+ (R00994, EC 1.1.1.85). Catalysed by 3-isopropylmalate dehydrogenase: leuB (TOL5_04620).

[Further reactions]
  Pyruvate => (S)-2-Acetolactate. (S)-2-Acetolactate + CO2 <=> 2 Pyruvate (R00226, EC 2.2.1.6). Catalysed by acetolactate synthase I/II/III large subunit: ilvB (TOL5_26350), ilvI (TOL5_36760); acetolactate synthase I/III small subunit: ilvH (TOL5_36750).
  Itaconate <=> Itaconyl-CoA. ATP + Itaconate + CoA <=> ADP + Orthophosphate + Itaconyl-CoA (R02404, EC 6.2.1.5). Catalysed by succinyl-CoA synthetase alpha subunit: sucD (TOL5_11520); succinyl-CoA synthetase beta subunit: sucC (TOL5_11510).
